Fatty acid elongation in Lentilactobacillus parafarraginis DSM 18390 = JCM 14109
Subsystem of Lactobacillus parafarraginis DSM 18390 = JCM 14109 (Tjmoutinho/Lactobacillus), a genome-scale metabolic model of Lentilactobacillus parafarraginis DSM 18390 = JCM 14109. It holds 13 reactions and 2 genes.
The model file names no subsystems; reactions are grouped by the subsystem or pathway that their identifiers have in BiGG, VMH, KEGG or MetaCyc, so a group may be only a fragment of its pathway.

1. (S)-3-Hydroxyhexadecanoyl-CoA:NAD+ oxidoreductase (rxn03239_c), EC 1.1.1.211, 1.1.1.35
   NAD + (S)-3-Hydroxyhexadecanoyl-CoA <=> NADH + H+ + 3-Oxopalmitoyl-CoA  (cytosol)
   Genes: 1423786_._4_._peg_._970 or 1423786_._4_._peg_._970

2. myristoyl-CoA:acetylCoA C-myristoyltransferase (rxn02804_c), EC 2.3.1.155, 2.3.1.16
   Acetyl-CoA + Myristoyl-CoA <=> CoA + 3-Oxopalmitoyl-CoA  (cytosol)
   Genes: 1423786_._4_._peg_._307

3. Hexanoyl-CoA:acetyl-CoA C-acyltransferase (rxn03248_c), EC 2.3.1.16
   Acetyl-CoA + Hexanoyl-CoA <=> CoA + 3-Oxooctanoyl-CoA  (cytosol)
   Genes: 1423786_._4_._peg_._307

4. (S)-Hydroxyoctanoyl-CoA:NAD+ oxidoreductase (rxn03246_c), EC 1.1.1.211, 1.1.1.35
   NAD + (S)-Hydroxyoctanoyl-CoA <=> NADH + H+ + 3-Oxooctanoyl-CoA  (cytosol)
   Genes: 1423786_._4_._peg_._970 or 1423786_._4_._peg_._970

5. (S)-3-Hydroxytetradecanoyl-CoA:NAD+ oxidoreductase (rxn06777_c), EC 1.1.1.211, 1.1.1.35
   NAD + (S)-3-Hydroxytetradecanoyl-CoA <=> NADH + H+ + 3-Oxotetradecanoyl-CoA  (cytosol)
   Genes: 1423786_._4_._peg_._970 or 1423786_._4_._peg_._970

6. Lauroyl-CoA:acetyl-CoA C-acyltransferase (rxn06510_c), EC 2.3.1.16
   Acetyl-CoA + Lauroyl-CoA <=> CoA + 3-Oxotetradecanoyl-CoA  (cytosol)
   Genes: 1423786_._4_._peg_._307

7. (S)-Hydroxydecanoyl-CoA:NAD+ oxidoreductase (rxn03244_c), EC 1.1.1.211, 1.1.1.35
   NAD + (S)-Hydroxydecanoyl-CoA <=> NADH + H+ + 3-Oxodecanoyl-CoA  (cytosol)
   Genes: 1423786_._4_._peg_._970 or 1423786_._4_._peg_._970

8. Octanoyl-CoA:acetyl-CoA C-acyltransferase (rxn02680_c), EC 2.3.1.16
   Acetyl-CoA + Octanoyl-CoA <=> CoA + 3-Oxodecanoyl-CoA  (cytosol)
   Genes: 1423786_._4_._peg_._307

9. Decanoyl-CoA:acetyl-CoA C-acyltransferase (rxn03243_c), EC 2.3.1.16
   Acetyl-CoA + Decanoyl-CoA <=> CoA + 3-Oxododecanoyl-CoA  (cytosol)
   Genes: 1423786_._4_._peg_._307

10. (S)-3-Hydroxydodecanoyl-CoA:NAD+ oxidoreductase (rxn03242_c), EC 1.1.1.211, 1.1.1.35
   NAD + (S)-3-Hydroxydodecanoyl-CoA <=> NADH + H+ + 3-Oxododecanoyl-CoA  (cytosol)
   Genes: 1423786_._4_._peg_._970 or 1423786_._4_._peg_._970

11. (3S)-3-Hydroxyacyl-CoA:NAD+ oxidoreductase (rxn06037_c), EC 1.1.1.-, 1.1.1.211, 1.1.1.35
   NAD + (S)-3-Hydroxyacyl-CoA <=> NADH + H+ + 3-Oxoacyl-CoA  (cytosol)
   Genes: 1423786_._4_._peg_._970

12. (S)-Hydroxyhexanoyl-CoA:NAD+ oxidoreductase (rxn03249_c), EC 1.1.1.211, 1.1.1.35
   NAD + (S)-Hydroxyhexanoyl-CoA <=> NADH + H+ + 3-Oxohexanoyl-CoA  (cytosol)
   Genes: 1423786_._4_._peg_._970 or 1423786_._4_._peg_._970

13. butanoyl-CoA:acetyl-CoA C-butanoyltransferase (rxn00874_c), EC 2.3.1.16, 2.3.1.9
   Acetyl-CoA + Butyryl-CoA <=> CoA + 3-Oxohexanoyl-CoA  (cytosol)
   Genes: 1423786_._4_._peg_._307 or 1423786_._4_._peg_._307

Genes: 1423786_._4_._peg_._970, 1423786_._4_._peg_._307